Pathway: Nicotinate and nicotinamide metabolism - Bacillus licheniformis DSM 13 = ATCC 14580
KEGG pathway bld00760
Organism: Bacillus licheniformis DSM 13 = ATCC 14580 (Prokaryotes > Bacteria > Bacilli > Bacillus)
Derived from the reference map by orthology, which does not show that the pathway is active here.
Class: Metabolism > Metabolism of cofactors and vitamins

[NAD biosynthesis, aspartate => quinolinate => NAD (module M00115, complete in this genome)]
(1) L-Aspartate => Iminoaspartate. L-Aspartate + Oxygen <=> Iminoaspartate + Hydrogen peroxide (R00481, EC 1.4.3.16). Catalysed by L-aspartate oxidase: nadB (BLi02914).
(2) Iminoaspartate => Quinolinate. Quinolinate + 2 H2O + Orthophosphate <=> Iminoaspartate + Glycerone phosphate (R04292, EC 2.5.1.72). Catalysed by quinolinate synthase: nadA (BLi02912).
(3) Quinolinate => Nicotinate D-ribonucleotide. Nicotinate D-ribonucleotide + Diphosphate + CO2 <=> Quinolinate + 5-Phospho-alpha-D-ribose 1-diphosphate (R03348, EC 2.4.2.19). Catalysed by nicotinate-nucleotide pyrophosphorylase (carboxylating): nadC (BLi02913).
(4) Nicotinate D-ribonucleotide <=> Deamino-NAD+. ATP + Nicotinate D-ribonucleotide <=> Diphosphate + Deamino-NAD+ (R03005, EC 2.7.7.18). Catalysed by nicotinate-nucleotide adenylyltransferase: nadD (BLi02757).
(5) Deamino-NAD+ => NAD+. ATP + Deamino-NAD+ + Ammonia <=> AMP + Diphosphate + NAD+ (R00189, EC 6.3.1.5). Catalysed by NAD+ synthase: nadE (BLi00370).

[Further reactions]
* Succinate semialdehyde => Succinate. Succinate semialdehyde + NAD+ + H2O <=> Succinate + NADH + H+ (R00713, EC 1.2.1.16). Catalysed by succinate-semialdehyde dehydrogenase / glutarate-semialdehyde dehydrogenase: gabD (BLi00476).
* Succinate semialdehyde => Succinate. Succinate semialdehyde + NADP+ + H2O <=> Succinate + NADPH + H+ (R00714, EC 1.2.1.16, 1.2.1.79). Catalysed by succinate-semialdehyde dehydrogenase / glutarate-semialdehyde dehydrogenase: gabD.
* Nicotinate D-ribonucleotide <=> Nicotinate. Nicotinate D-ribonucleotide + Diphosphate + ADP + Orthophosphate <=> Nicotinate + 5-Phospho-alpha-D-ribose 1-diphosphate + ATP + H2O + H+ (R01724, EC 6.3.4.21). Catalysed by nicotinate phosphoribosyltransferase: pncB (BLi03363).
* Nicotinate D-ribonucleotide => Nicotinate D-ribonucleoside. Nicotinate D-ribonucleotide + H2O <=> Nicotinate D-ribonucleoside + Orthophosphate (R03346, EC 3.1.3.5). Catalysed by 2',3'-cyclic-nucleotide 2'-phosphodiesterase / 3'-nucleotidase / 5'-nucleotidase: yfkN (BLi00814).
* Nicotinate D-ribonucleoside <=> Nicotinate. Nicotinate D-ribonucleoside + Orthophosphate <=> Nicotinate + alpha-D-Ribose 1-phosphate + H+ (R02295, EC 2.4.2.1). Catalysed by purine-nucleoside phosphorylase: pupG (BLi02499); purine-nucleoside phosphorylase: deoD (BLi02285).
* Nicotinamide D-ribonucleotide <=> NAD+. ATP + Nicotinamide D-ribonucleotide <=> Diphosphate + NAD+ (R00137, EC 2.7.7.18). Catalysed by nicotinate-nucleotide adenylyltransferase: nadD.
* NAD+ => NADP+. ATP + NAD+ <=> ADP + NADP+ (R00104, EC 2.7.1.23). Catalysed by NAD+ kinase: ppnK1 (BLi01255), ppnK2 (BLi03093).
* NAD+ => Nicotinamide. NAD+ + Histone N6-acetyl-L-lysine + H2O <=> Nicotinamide + Histone-L-lysine + O-Acetyl-ADP-ribose + H+ (R10633, EC 2.3.1.286). Catalysed by NAD-dependent protein deacetylase/lipoamidase: srtN (BLi01037).
* NAD+ => Nicotinamide. NAD+ + Protein N6-acetyl-L-lysine + H2O <=> Nicotinamide + Protein lysine + O-Acetyl-ADP-ribose + H+ (R10634, EC 2.3.1.286). Catalysed by NAD-dependent protein deacetylase/lipoamidase: srtN.
* Nicotinamide D-ribonucleotide => Nicotinamide-beta-riboside. Nicotinamide D-ribonucleotide + H2O <=> Nicotinamide-beta-riboside + Orthophosphate (R02323, EC 3.1.3.5). Catalysed by 2',3'-cyclic-nucleotide 2'-phosphodiesterase / 3'-nucleotidase / 5'-nucleotidase: yfkN.
* Nicotinamide-beta-riboside <=> Nicotinamide. Nicotinamide-beta-riboside + Orthophosphate <=> Nicotinamide + alpha-D-Ribose 1-phosphate (R02294, EC 2.4.2.1). Catalysed by purine-nucleoside phosphorylase: pupG; purine-nucleoside phosphorylase: deoD.

[Modules complete in this genome]
* NAD biosynthesis, aspartate => quinolinate => NAD (M00115)
